One subsystem of RA7 (SystemsBioinformatics/pub-data), a genome-scale metabolic model of Pseudomonas putida KT2440: 8 reactions and 12 genes.

reaction | equation | compartment | EC | gene rule | PMID
pyruvate, water dikinase;phosphoenolpyruvate synthetase | ATP + pyruvate + H2O -> AMP + phosphoenolpyruvate + 2 H+ + phosphate | system | 2.7.9.2 | PP_2082 | -
phosphoenolpyruvate carboxylase | hydrogencarbonate + phosphoenolpyruvate -> oxaloacetate + phosphate | system | 4.1.1.31 | PP_1505 | -
malate dehydrogenase;malate dehydrogenase (NAD);malate dehydrogenase (NAD-linked) | (S)-malate + NAD+ <-> NADH + oxaloacetate + H+ | system | 1.1.1.37 | PP_0654 | -
succinyl-CoA synthetase;succinyl-CoA synthetase (ADP-forming);succinyl-CoA ligase;succinate-CoA ligase;Succinyl-CoA ligase | ATP + CoA + succinate <-> ADP + phosphate + succinyl-CoA | system | 6.2.1.5 | PP_4185 or PP_4186 | -
fumarase;fumarase B;fumarate hydratase;fumarase C;;fumarase A | (S)-malate <-> fumarate + H2O | system | 4.2.1.2 | PP_0897 or PP_0944 or PP_1755 | -
aconitase;citrate hydro-lyase (cis-aconitate-forming);aconitate hydratase;citrate dehydratase;Cytoplasmic aconitate hydratase | citrate <-> cis-aconitate + H2O | system | - | PP_2112 or PP_2336 or PP_2339 | -
aconitate hydratase;D-threo-isocitrate hydro-lyase (cis-aconitate-forming);aconitase | cis-aconitate + H2O <-> D-threo-isocitrate | system | - | PP_2112 or PP_2336 or PP_2339 | -
isocitrate dehydrogenase;NADP-dependent isocitrate dehydrogenase;NADP+-dependent isocitrate dehydrogenase | NADP+ + D-threo-isocitrate <-> 2-oxoglutarate + CO2 + NADPH | system | 1.1.1.42 | PP_4012 | -

Subsystem: reductive TCA cycle I